A KEGG organism pathway
Organism: Methanocella conradii (Prokaryotes > Archaea > Methanobacteriota > Methanocella) (part 2 of 4)
The steps and any description are KEGG's general ones. This genome's genes are matched to them by orthology.

## Reaction sequence 18
2) alpha-Isopropylmalate => (2R,3S)-3-Isopropylmalate. alpha-Isopropylmalate <=> 2-Isopropylmaleate + H2O (R03968, EC 4.2.1.33). Catalysed by 3-isopropylmalate/(R)-2-methylmalate dehydratase large subunit: leuC-1, leuC-3; 3-isopropylmalate/(R)-2-methylmalate dehydratase small subunit: leuD-1, leuD-3. Then: (2R,3S)-3-Isopropylmalate <=> 2-Isopropylmaleate + H2O (R04001, EC 4.2.1.33). Catalysed by 3-isopropylmalate/(R)-2-methylmalate dehydratase large subunit: leuC-1, leuC-3; 3-isopropylmalate/(R)-2-methylmalate dehydratase small subunit: leuD-1, leuD-3.
3) (2R,3S)-3-Isopropylmalate <=> 4-Methyl-2-oxopentanoate. (2R,3S)-3-Isopropylmalate + NAD+ <=> (2S)-2-Isopropyl-3-oxosuccinate + NADH + H+ (R04426, EC 1.1.1.85). Catalysed by 3-isopropylmalate dehydrogenase: leuB. Then: 4-Methyl-2-oxopentanoate + CO2 <=> (2S)-2-Isopropyl-3-oxosuccinate (R01652). Non-enzymatic.

## Reaction sequence 19
1) D-Glucose 1-phosphate <=> dTDP-glucose. dTTP + D-Glucose 1-phosphate <=> Diphosphate + dTDP-glucose (R02328, EC 2.7.7.24). Catalysed by glucose-1-phosphate thymidylyltransferase: Mtc_0185, rfbA (Mtc_0188), glmU-1 (Mtc_0552), glmU-3 (Mtc_2013); UDP-N-acetylglucosamine diphosphorylase / glucose-1-phosphate thymidylyltransferase / UDP-N-acetylgalactosamine diphosphorylase / glucosamine-1-phosphate N-acetyltransferase / galactosamine-1-phosphate N-acetyltransferase: glmU-2 (Mtc_2010).
2) dTDP-glucose <=> dTDP-4-oxo-6-deoxy-D-glucose. dTDP-glucose <=> dTDP-4-oxo-6-deoxy-D-glucose + H2O (R06513, EC 4.2.1.46). Catalysed by dTDP-glucose 4,6-dehydratase: rfbB-1 (Mtc_0186), rfbB-2 (Mtc_0189).
3) dTDP-4-oxo-6-deoxy-D-glucose <=> dTDP-4-dehydro-beta-L-rhamnose (R06514, EC 5.1.3.13). Catalysed by dTDP-4-dehydrorhamnose 3,5-epimerase: rfbC (Mtc_0190).
4) dTDP-4-dehydro-beta-L-rhamnose <=> dTDP-L-rhamnose. dTDP-L-rhamnose + NADP+ <=> dTDP-4-dehydro-beta-L-rhamnose + NADPH + H+ (R02777, EC 1.1.1.133). Catalysed by dTDP-4-dehydrorhamnose reductase: rfbD-1 (Mtc_0187), rfbD-2 (Mtc_2007).

## Reaction sequence 20
1) Sirohydrochlorin <=> Nickel-sirohydrochlorin. Sirohydrochlorin + Nickel(2+) <=> Nickel-sirohydrochlorin + 2 H+ (R11626, EC 4.99.1.11). Catalysed by sirohydrochlorin cobalto/nickelchelatase: cbiX (Mtc_0061).
2) Nickel-sirohydrochlorin <=> Nickel-sirohydrochlorin a,c-diamide. Nickel-sirohydrochlorin + 2 ATP + 2 L-Glutamine + 2 H2O <=> Nickel-sirohydrochlorin a,c-diamide + 2 ADP + 2 L-Glutamate + 2 Orthophosphate (R11627, EC 6.3.5.12). Catalysed by Ni-sirohydrochlorin a,c-diamide synthase: cbiA-1 (Mtc_0065).
3) Nickel-sirohydrochlorin a,c-diamide <=> 15,17(3)-Seco-F430-17(3)-acid. ATP + Nickel-sirohydrochlorin a,c-diamide + 3 Reduced acceptor + H2O <=> ADP + Orthophosphate + 15,17(3)-Seco-F430-17(3)-acid + 3 Acceptor (R11628, EC 6.3.3.7). Catalysed by Ni-sirohydrochlorin a,c-diamide reductive cyclase subunit CfbC: nifH-1 (Mtc_0064); Ni-sirohydrochlorin a,c-diamide reductive cyclase subunit CfbD: Mtc_0063.
4) 15,17(3)-Seco-F430-17(3)-acid <=> Coenzyme F430. 15,17(3)-Seco-F430-17(3)-acid + ATP <=> Coenzyme F430 + ADP + Orthophosphate (R11629, EC 6.4.1.9). Catalysed by coenzyme F430 synthetase: murD (Mtc_0062).

## Reaction sequence 21
1) D-Fructose 6-phosphate <=> D-Glucosamine 6-phosphate. L-Glutamine + D-Fructose 6-phosphate <=> L-Glutamate + D-Glucosamine 6-phosphate (R00768, EC 2.6.1.16). Catalysed by glutamine---fructose-6-phosphate transaminase (isomerizing): glmS-1 (Mtc_0551).
2) D-Glucosamine 6-phosphate <=> alpha-D-Glucosamine 1-phosphate. alpha-D-Glucosamine 1-phosphate <=> D-Glucosamine 6-phosphate (R02060, EC 5.4.2.10). Catalysed by phosphoglucosamine mutase: pgm-2 (Mtc_2011).
3) alpha-D-Glucosamine 1-phosphate <=> N-Acetyl-alpha-D-glucosamine 1-phosphate. Acetyl-CoA + alpha-D-Glucosamine 1-phosphate <=> CoA + N-Acetyl-alpha-D-glucosamine 1-phosphate (R05332, EC 2.3.1.157). Catalysed by UDP-N-acetylglucosamine diphosphorylase / glucose-1-phosphate thymidylyltransferase / UDP-N-acetylgalactosamine diphosphorylase / glucosamine-1-phosphate N-acetyltransferase / galactosamine-1-phosphate N-acetyltransferase: glmU-2.
4) N-Acetyl-alpha-D-glucosamine 1-phosphate <=> UDP-N-acetyl-alpha-D-glucosamine. UTP + N-Acetyl-alpha-D-glucosamine 1-phosphate <=> Diphosphate + UDP-N-acetyl-alpha-D-glucosamine (R00416, EC 2.7.7.23). Catalysed by UDP-N-acetylglucosamine diphosphorylase / glucose-1-phosphate thymidylyltransferase / UDP-N-acetylgalactosamine diphosphorylase / glucosamine-1-phosphate N-acetyltransferase / galactosamine-1-phosphate N-acetyltransferase: glmU-2.

## Reaction sequence 22
1) 5-(2-Hydroxyethyl)-4-methylthiazole <=> 4-Methyl-5-(2-phosphooxyethyl)thiazole. ATP + 5-(2-Hydroxyethyl)-4-methylthiazole <=> ADP + 4-Methyl-5-(2-phosphooxyethyl)thiazole (R04448, EC 2.7.1.50). Catalysed by hydroxyethylthiazole kinase: thiM (Mtc_1060).
2) New starting compound: 4-Amino-5-hydroxymethyl-2-methylpyrimidine <=> 4-Amino-2-methyl-5-(phosphooxymethyl)pyrimidine. ATP + 4-Amino-5-hydroxymethyl-2-methylpyrimidine <=> ADP + 4-Amino-2-methyl-5-(phosphooxymethyl)pyrimidine (R03471, EC 2.7.1.49). Catalysed by hydroxymethylpyrimidine kinase / phosphomethylpyrimidine kinase / thiamine-phosphate diphosphorylase: thiD.
3) 4-Amino-2-methyl-5-(phosphooxymethyl)pyrimidine <=> 4-Amino-5-hydroxymethyl-2-methylpyrimidine diphosphate. Reaction R04509 (thiD), as in step 4 of reaction sequence 14.
4) 4-Amino-5-hydroxymethyl-2-methylpyrimidine diphosphate + 4-Methyl-5-(2-phosphooxyethyl)thiazole <=> Thiamin monophosphate. 4-Amino-5-hydroxymethyl-2-methylpyrimidine diphosphate + 4-Methyl-5-(2-phosphooxyethyl)thiazole <=> Diphosphate + Thiamin monophosphate (R03223, EC 2.5.1.3). Catalysed by thiamine-phosphate pyrophosphorylase: thiE; hydroxymethylpyrimidine kinase / phosphomethylpyrimidine kinase / thiamine-phosphate diphosphorylase: thiD.

## Reaction sequence 23
1) Dimethylallyl diphosphate + Isopentenyl diphosphate <=> Geranyl diphosphate. Dimethylallyl diphosphate + Isopentenyl diphosphate <=> Diphosphate + Geranyl diphosphate (R01658, EC 2.5.1.1). Catalysed by geranylgeranyl diphosphate synthase, type I: Mtc_0877.
2) Geranyl diphosphate + Isopentenyl diphosphate <=> trans,trans-Farnesyl diphosphate. Geranyl diphosphate + Isopentenyl diphosphate <=> Diphosphate + trans,trans-Farnesyl diphosphate (R02003, EC 2.5.1.10). Catalysed by geranylgeranyl diphosphate synthase, type I: Mtc_0877.
3) trans,trans-Farnesyl diphosphate + Isopentenyl diphosphate <=> Geranylgeranyl diphosphate. trans,trans-Farnesyl diphosphate + Isopentenyl diphosphate <=> Diphosphate + Geranylgeranyl diphosphate (R02061, EC 2.5.1.29). Catalysed by geranylgeranyl diphosphate synthase, type I: Mtc_0877.

## Reaction sequence 24
1) Pyruvate + Thiamin diphosphate => 2-(alpha-Hydroxyethyl)thiamine diphosphate. Pyruvate + Thiamin diphosphate <=> 2-(alpha-Hydroxyethyl)thiamine diphosphate + CO2 (R00014, EC 1.2.4.1, 2.2.1.6). Catalysed by pyruvate dehydrogenase E1 component subunit alpha: pdhA (Mtc_1890); pyruvate dehydrogenase E1 component subunit beta: pdhB (Mtc_1891); acetolactate synthase I/II/III large subunit: ilvB; acetolactate synthase I/III small subunit: ilvN.
2) 2-(alpha-Hydroxyethyl)thiamine diphosphate + Enzyme N6-(lipoyl)lysine <=> [Dihydrolipoyllysine-residue acetyltransferase] S-acetyldihydrolipoyllysine + Thiamin diphosphate (R03270, EC 1.2.4.1). Catalysed by pyruvate dehydrogenase E1 component subunit alpha: pdhA; pyruvate dehydrogenase E1 component subunit beta: pdhB.
3) [Dihydrolipoyllysine-residue acetyltransferase] S-acetyldihydrolipoyllysine => Acetyl-CoA + Enzyme N6-(dihydrolipoyl)lysine. Acetyl-CoA + Enzyme N6-(dihydrolipoyl)lysine <=> CoA + [Dihydrolipoyllysine-residue acetyltransferase] S-acetyldihydrolipoyllysine (R02569, EC 2.3.1.12). Catalysed by pyruvate dehydrogenase E2 component (dihydrolipoyllysine-residue acetyltransferase): pdhC (Mtc_1892).
  Alternative to steps 1-3: Pyruvate <=> Acetyl-CoA. Pyruvate + CoA + NAD+ <=> Acetyl-CoA + CO2 + NADH + H+ (R00209, EC 1.2.1.104). Catalysed by pyruvate dehydrogenase E1 component subunit alpha: pdhA; pyruvate dehydrogenase E1 component subunit beta: pdhB; dihydrolipoyl dehydrogenase: pdhD (Mtc_1893); pyruvate dehydrogenase E2 component (dihydrolipoyllysine-residue acetyltransferase): pdhC. Alternatively: 2 Reduced ferredoxin + Acetyl-CoA + CO2 + 2 H+ <=> 2 Oxidized ferredoxin + Pyruvate + CoA (R01196, EC 1.2.7.1). Catalysed by pyruvate ferredoxin oxidoreductase alpha subunit: porA-1 (Mtc_0842), porA-2 (Mtc_1765); pyruvate ferredoxin oxidoreductase beta subunit: porB-1 (Mtc_0843), porB-2 (Mtc_1766); pyruvate ferredoxin oxidoreductase delta subunit: porD-1 (Mtc_0841), porD-2 (Mtc_1763); pyruvate ferredoxin oxidoreductase gamma subunit: porC-1 (Mtc_0840), porC-2 (Mtc_1764).
4) Enzyme N6-(dihydrolipoyl)lysine <=> Enzyme N6-(lipoyl)lysine. Enzyme N6-(dihydrolipoyl)lysine + NAD+ <=> Enzyme N6-(lipoyl)lysine + NADH + H+ (R07618, EC 1.8.1.4). Catalysed by dihydrolipoyl dehydrogenase: pdhD.

## Reaction sequence 25
1) Carbamoyl phosphate + L-Ornithine <=> L-Citrulline. Carbamoyl phosphate + L-Ornithine <=> Orthophosphate + L-Citrulline (R01398, EC 2.1.3.3). Catalysed by ornithine carbamoyltransferase: argF (Mtc_2298).
2) L-Citrulline + L-Aspartate <=> N-(L-Arginino)succinate. ATP + L-Citrulline + L-Aspartate <=> AMP + Diphosphate + N-(L-Arginino)succinate (R01954, EC 6.3.4.5). Catalysed by argininosuccinate synthase: argG (Mtc_2494).
3) N-(L-Arginino)succinate <=> L-Arginine + Fumarate. N-(L-Arginino)succinate <=> Fumarate + L-Arginine (R01086, EC 4.3.2.1). Catalysed by argininosuccinate lyase: argH (Mtc_0525).

## Reaction sequence 26
1) UDP-glucose <=> UDP-glucuronate. UDP-glucose + H2O + 2 NAD+ <=> UDP-glucuronate + 2 NADH + 2 H+ (R00286, EC 1.1.1.22). Catalysed by UDPglucose 6-dehydrogenase: ugd (Mtc_2133).
2) UDP-glucuronate <=> UDP-D-galacturonate (R01385, EC 5.1.3.6). Catalysed by UDP-glucuronate 4-epimerase: Mtc_0617.

## Reaction sequence 27 (genes listed for only part of it)
1) Uroporphyrinogen III <=> Precorrin 2. 2 S-Adenosyl-L-methionine + Uroporphyrinogen III <=> 2 S-Adenosyl-L-homocysteine + Precorrin 2 (R03194, EC 2.1.1.107). Catalysed by uroporphyrin-III C-methyltransferase: cobA (Mtc_0320).
2) Precorrin 2 <=> Sirohydrochlorin. Precorrin 2 + NAD+ <=> Sirohydrochlorin + NADH + H+ (R03947, EC 1.3.1.76). Catalysed by precorrin-2 dehydrogenase: cysG (Mtc_0325).
3) Sirohydrochlorin <=> Cobalt-sirohydrochlorin. Sirohydrochlorin + Cobalt ion <=> Cobalt-sirohydrochlorin + 2 H+ (R05807, EC 4.99.1.3). Catalysed by sirohydrochlorin cobalto/nickelchelatase: cbiX.
4) Cobalt-sirohydrochlorin <=> Cobalt-factor III. Cobalt-sirohydrochlorin + S-Adenosyl-L-methionine <=> Cobalt-factor III + S-Adenosyl-L-homocysteine (R05808, EC 2.1.1.151). Catalysed by precorrin-2/cobalt-factor-2 C20-methyltransferase: cbiL (Mtc_1826).
5) Cobalt-factor III <=> Cobalt-precorrin 4. S-Adenosyl-L-methionine + Cobalt-factor III + Reduced acceptor <=> S-Adenosyl-L-homocysteine + Cobalt-precorrin 4 + Acceptor (R11580, EC 2.1.1.272). Catalysed by precorrin-3B C17-methyltransferase / cobalt-factor III methyltransferase: cbiH (Mtc_1823).
6) Cobalt-precorrin 4 <=> Cobalt-precorrin 5A. Cobalt-precorrin 4 + S-Adenosyl-L-methionine <=> Cobalt-precorrin 5A + S-Adenosyl-L-homocysteine (R05810, EC 2.1.1.271). Catalysed by precorrin-4/cobalt-precorrin-4 C11-methyltransferase: cbiF (Mtc_1825).
7) Cobalt-precorrin 5A <=> Cobalt-precorrin 5B. Cobalt-precorrin 5A + H2O <=> Cobalt-precorrin 5B + Acetaldehyde (R07772, EC 3.7.1.12). Catalysed by cobalt-precorrin 5A hydrolase: cbiG (Mtc_1824).
8) Cobalt-precorrin 5B <=> Cobalt-precorrin 6. Cobalt-precorrin 5B + S-Adenosyl-L-methionine <=> Cobalt-precorrin 6 + S-Adenosyl-L-homocysteine (R07773, EC 2.1.1.195). Catalysed by cobalt-precorrin-5B (C1)-methyltransferase: cbiD (Mtc_1821).
9) Cobalt-precorrin 6 <=> Cobalt-dihydro-precorrin 6. Reaction R05812. No gene is listed for this step.
10) Cobalt-dihydro-precorrin 6 <=> Cobalt-precorrin 7. Cobalt-dihydro-precorrin 6 + S-Adenosyl-L-methionine <=> Cobalt-precorrin 7 + S-Adenosyl-L-homocysteine + CO2 (R07774, EC 2.1.1.196). Catalysed by cobalt-precorrin-6B (C15)-methyltransferase: cbiT (Mtc_1827).
11) Cobalt-precorrin 7 <=> Cobalt-precorrin 8. Cobalt-precorrin 7 + S-Adenosyl-L-methionine <=> Cobalt-precorrin 8 + S-Adenosyl-L-homocysteine (R07775, EC 2.1.1.289). Catalysed by cobalt-precorrin-7 (C5)-methyltransferase: cbiE (Mtc_1820).
12) Cobalt-precorrin 8 <=> Cobyrinate (R05814, EC 5.4.99.60). Catalysed by precorrin-8X/cobalt-precorrin-8 methylmutase: cbiC (Mtc_1822).
13) Cobyrinate <=> Cob(II)yrinate a,c diamide. Cobyrinate + 2 L-Glutamine + 2 ATP + 2 H2O <=> Cob(II)yrinate a,c diamide + 2 L-Glutamate + 2 ADP + 2 Orthophosphate (R05815, EC 6.3.5.11). Catalysed by cobyrinic acid a,c-diamide synthase: cbiA-2 (Mtc_1819).

## Reaction sequence 28 (genes listed for only part of it)
1) 5-Phospho-alpha-D-ribose 1-diphosphate + L-Glutamine <=> 5-Phosphoribosylamine. 5-Phosphoribosylamine + Diphosphate + L-Glutamate <=> L-Glutamine + 5-Phospho-alpha-D-ribose 1-diphosphate + H2O (R01072, EC 2.4.2.14). Catalysed by amidophosphoribosyltransferase: purF (Mtc_2342).
2) 5-Phosphoribosylamine <=> 5'-Phosphoribosylglycinamide. ATP + 5-Phosphoribosylamine + Glycine <=> ADP + Orthophosphate + 5'-Phosphoribosylglycinamide (R04144, EC 6.3.4.13). Catalysed by phosphoribosylamine---glycine ligase: purD (Mtc_0824).
3) 5'-Phosphoribosylglycinamide <=> 5'-Phosphoribosyl-N-formylglycinamide. Formate + ATP + 5'-Phosphoribosylglycinamide <=> ADP + Orthophosphate + 5'-Phosphoribosyl-N-formylglycinamide (R06974, EC 6.3.1.21). Catalysed by phosphoribosylglycinamide formyltransferase 2: purT (Mtc_0388).
4) 5'-Phosphoribosyl-N-formylglycinamide <=> 2-(Formamido)-N1-(5'-phosphoribosyl)acetamidine. ATP + 5'-Phosphoribosyl-N-formylglycinamide + L-Glutamine + H2O <=> ADP + Orthophosphate + 2-(Formamido)-N1-(5'-phosphoribosyl)acetamidine + L-Glutamate (R04463, EC 6.3.5.3). Catalysed by phosphoribosylformylglycinamidine synthase subunit PurQ / glutaminase: purQ (Mtc_1211); phosphoribosylformylglycinamidine synthase subunit PurSL: purL (Mtc_1212).
5) 2-(Formamido)-N1-(5'-phosphoribosyl)acetamidine <=> Aminoimidazole ribotide. ATP + 2-(Formamido)-N1-(5'-phosphoribosyl)acetamidine <=> ADP + Orthophosphate + Aminoimidazole ribotide (R04208, EC 6.3.3.1). Catalysed by phosphoribosylformylglycinamidine cyclo-ligase: purM (Mtc_0047).
6) Aminoimidazole ribotide <=> 5-Carboxyamino-1-(5-phospho-D-ribosyl)imidazole. Reaction R07404. No gene is listed for this step.
7) 5-Carboxyamino-1-(5-phospho-D-ribosyl)imidazole <=> 1-(5-Phospho-D-ribosyl)-5-amino-4-imidazolecarboxylate (R07405, EC 5.4.99.18). Catalysed by 5-(carboxyamino)imidazole ribonucleotide mutase: purE (Mtc_0528).
8) 1-(5-Phospho-D-ribosyl)-5-amino-4-imidazolecarboxylate <=> 1-(5'-Phosphoribosyl)-5-amino-4-(N-succinocarboxamide)-imidazole. ATP + 1-(5-Phospho-D-ribosyl)-5-amino-4-imidazolecarboxylate + L-Aspartate <=> ADP + Orthophosphate + 1-(5'-Phosphoribosyl)-5-amino-4-(N-succinocarboxamide)-imidazole (R04591, EC 6.3.2.6). Catalysed by phosphoribosylaminoimidazole-succinocarboxamide synthase: purC (Mtc_0577).
9) 1-(5'-Phosphoribosyl)-5-amino-4-(N-succinocarboxamide)-imidazole <=> 1-(5'-Phosphoribosyl)-5-amino-4-imidazolecarboxamide. 1-(5'-Phosphoribosyl)-5-amino-4-(N-succinocarboxamide)-imidazole <=> Fumarate + 1-(5'-Phosphoribosyl)-5-amino-4-imidazolecarboxamide (R04559, EC 4.3.2.2). Catalysed by adenylosuccinate lyase: purB.
10) 1-(5'-Phosphoribosyl)-5-amino-4-imidazolecarboxamide <=> 1-(5'-Phosphoribosyl)-5-formamido-4-imidazolecarboxamide. Formate + ATP + 1-(5'-Phosphoribosyl)-5-amino-4-imidazolecarboxamide <=> ADP + Orthophosphate + 1-(5'-Phosphoribosyl)-5-formamido-4-imidazolecarboxamide (R06975, EC 6.3.4.23). Catalysed by 5-formaminoimidazole-4-carboxamide-1-(beta)-D-ribofuranosyl 5'-monophosphate synthetase: purP (Mtc_2399).
11) 1-(5'-Phosphoribosyl)-5-formamido-4-imidazolecarboxamide <=> IMP. IMP + H2O <=> 1-(5'-Phosphoribosyl)-5-formamido-4-imidazolecarboxamide (R01127, EC 3.5.4.10). Catalysed by IMP cyclohydrolase: purO (Mtc_0844).

## Reaction sequence 29 (genes listed for only part of it)
1) 5-Phospho-alpha-D-ribose 1-diphosphate <=> 1-(5-Phospho-D-ribosyl)-ATP. 1-(5-Phospho-D-ribosyl)-ATP + Diphosphate <=> ATP + 5-Phospho-alpha-D-ribose 1-diphosphate (R01071, EC 2.4.2.17). Catalysed by ATP phosphoribosyltransferase: hisG (Mtc_2485).
2) 1-(5-Phospho-D-ribosyl)-ATP <=> Phosphoribosyl-AMP. 1-(5-Phospho-D-ribosyl)-ATP + H2O <=> Phosphoribosyl-AMP + Diphosphate (R04035, EC 3.6.1.31). Catalysed by phosphoribosyl-ATP pyrophosphohydrolase: hisE (Mtc_1477).
3) Phosphoribosyl-AMP <=> 5-(5-Phospho-D-ribosylaminoformimino)-1-(5-phosphoribosyl)-imidazole-4-carboxamide. Phosphoribosyl-AMP + H2O <=> 5-(5-Phospho-D-ribosylaminoformimino)-1-(5-phosphoribosyl)-imidazole-4-carboxamide (R04037, EC 3.5.4.19). Catalysed by phosphoribosyl-AMP cyclohydrolase: hisI (Mtc_1541).
4) 5-(5-Phospho-D-ribosylaminoformimino)-1-(5-phosphoribosyl)-imidazole-4-carboxamide <=> N-(5'-Phospho-D-1'-ribulosylformimino)-5-amino-1-(5''-phospho-D-ribosyl)-4-imidazolecarboxamide (R04640, EC 5.3.1.16). Catalysed by phosphoribosylformimino-5-aminoimidazole carboxamide ribotide isomerase: Mtc_0221, hisA (Mtc_2089).
5) N-(5'-Phospho-D-1'-ribulosylformimino)-5-amino-1-(5''-phospho-D-ribosyl)-4-imidazolecarboxamide <=> D-erythro-1-(Imidazol-4-yl)glycerol 3-phosphate. N-(5'-Phospho-D-1'-ribulosylformimino)-5-amino-1-(5''-phospho-D-ribosyl)-4-imidazolecarboxamide + L-Glutamine <=> D-erythro-1-(Imidazol-4-yl)glycerol 3-phosphate + 1-(5'-Phosphoribosyl)-5-amino-4-imidazolecarboxamide + L-Glutamate (R04558, EC 4.3.2.10). Catalysed by imidazole glycerol-phosphate synthase subunit HisF: hisF (Mtc_2319); imidazole glycerol-phosphate synthase subunit HisH: hisH (Mtc_2373).
6) D-erythro-1-(Imidazol-4-yl)glycerol 3-phosphate <=> 3-(Imidazol-4-yl)-2-oxopropyl phosphate. D-erythro-1-(Imidazol-4-yl)glycerol 3-phosphate <=> 3-(Imidazol-4-yl)-2-oxopropyl phosphate + H2O (R03457, EC 4.2.1.19). Catalysed by imidazoleglycerol-phosphate dehydratase: hisB (Mtc_2094).
7) 3-(Imidazol-4-yl)-2-oxopropyl phosphate <=> L-Histidinol phosphate. L-Histidinol phosphate + 2-Oxoglutarate <=> 3-(Imidazol-4-yl)-2-oxopropyl phosphate + L-Glutamate (R03243, EC 2.6.1.9). Catalysed by histidinol-phosphate aminotransferase: hisC (Mtc_1870).
8) L-Histidinol phosphate <=> L-Histidinol. Reaction R03013. No gene is listed for this step.
9) L-Histidinol <=> L-Histidinal. L-Histidinol + NAD+ <=> L-Histidinal + NADH + H+ (R03012, EC 1.1.1.23). Catalysed by histidinol dehydrogenase: hisD (Mtc_1517).
10) L-Histidinal <=> L-Histidine. L-Histidinal + H2O + NAD+ <=> L-Histidine + NADH + H+ (R01163, EC 1.1.1.23). Catalysed by histidinol dehydrogenase: hisD.

## Reaction sequence 30
1) ADP <=> dADP. dADP + Thioredoxin disulfide + H2O <=> Thioredoxin + ADP (R02017, EC 1.17.4.1). Catalysed by ribonucleoside-diphosphate reductase alpha chain: Mtc_0756.
2) dADP <=> dATP. ATP + dADP <=> ADP + dATP (R01137, EC 2.7.4.6). Catalysed by nucleoside-diphosphate kinase: ndk.
3) New starting compound: GDP <=> dGDP. dGDP + Thioredoxin disulfide + H2O <=> GDP + Thioredoxin (R02019, EC 1.17.4.1). Catalysed by ribonucleoside-diphosphate reductase alpha chain: Mtc_0756.
4) dGDP <=> dGTP. ATP + dGDP <=> ADP + dGTP (R01857, EC 2.7.4.6). Catalysed by nucleoside-diphosphate kinase: ndk.
5) New starting compound: CDP <=> dCDP. dCDP + Thioredoxin disulfide + H2O <=> Thioredoxin + CDP (R02024, EC 1.17.4.1). Catalysed by ribonucleoside-diphosphate reductase alpha chain: Mtc_0756.
6) dCDP <=> dCTP. ATP + dCDP <=> ADP + dCTP (R02326, EC 2.7.4.6). Catalysed by nucleoside-diphosphate kinase: ndk.
7) New starting compound: UDP <=> dUDP. dUDP + Thioredoxin disulfide + H2O <=> Thioredoxin + UDP (R02018, EC 1.17.4.1). Catalysed by ribonucleoside-diphosphate reductase alpha chain: Mtc_0756.
8) dUDP <=> dUTP. ATP + dUDP <=> ADP + dUTP (R02331, EC 2.7.4.6). Catalysed by nucleoside-diphosphate kinase: ndk.

## Reaction sequence 31 (genes listed for only part of it)
1) CO2 + D-Ribulose 1,5-bisphosphate <=> 3-Phospho-D-glycerate. D-Ribulose 1,5-bisphosphate + CO2 + H2O <=> 2 3-Phospho-D-glycerate (R00024, EC 4.1.1.39). Catalysed by ribulose-bisphosphate carboxylase large chain: rbcL (Mtc_1074).
2) 3-Phospho-D-glycerate <=> 3-Phospho-D-glyceroyl phosphate. Reaction R01512 (pgk-1, pgk-2), as in step 3 of reaction sequence 6.
3) 3-Phospho-D-glyceroyl phosphate <=> D-Glyceraldehyde 3-phosphate. Reaction R01061 (gap), as in step 2 of reaction sequence 6. Alternatively: Reaction R01063 (gap), as in step 2 of reaction sequence 6.
4) D-Glyceraldehyde 3-phosphate <=> Glycerone phosphate. Reaction R01015 (tpi), as in step 1 of reaction sequence 6.
5) D-Glyceraldehyde 3-phosphate + Glycerone phosphate <=> D-Fructose 1,6-bisphosphate. Reaction R01068 (fbaA, fbaB, aroF, Mtc_1667), as in step 4 of reaction sequence 16.
6) D-Fructose 1,6-bisphosphate <=> D-Fructose 6-phosphate. Reaction R00762. No gene is listed for this step.
7) D-Fructose 6-phosphate + D-Glyceraldehyde 3-phosphate <=> D-Erythrose 4-phosphate + D-Xylulose 5-phosphate. Reaction R01067. No gene is listed for this step.
8) D-Erythrose 4-phosphate + Glycerone phosphate <=> Sedoheptulose 1,7-bisphosphate. Sedoheptulose 1,7-bisphosphate <=> Glycerone phosphate + D-Erythrose 4-phosphate (R01829, EC 4.1.2.13). Catalysed by fructose-bisphosphate aldolase, class II: fbaA; fructose-bisphosphate aldolase, class I: fbaB.
9) From the product of step 7: D-Erythrose 4-phosphate + D-Fructose 6-phosphate <=> Sedoheptulose 7-phosphate + D-Glyceraldehyde 3-phosphate. Reaction R08575. No gene is listed for this step.
10) From the product of step 8: Sedoheptulose 1,7-bisphosphate <=> Sedoheptulose 7-phosphate. Reaction R01845. No gene is listed for this step.
11) Sedoheptulose 7-phosphate + D-Glyceraldehyde 3-phosphate <=> D-Ribose 5-phosphate + D-Xylulose 5-phosphate. Reaction R01641. No gene is listed for this step.
12) D-Ribose 5-phosphate <=> D-Ribulose 5-phosphate (R01056, EC 5.3.1.6). Catalysed by ribose 5-phosphate isomerase A: rpi (Mtc_0815).
13) From the product of step 11: D-Xylulose 5-phosphate <=> D-Ribulose 5-phosphate. Reaction R01529. No gene is listed for this step.
14) D-Ribulose 5-phosphate <=> D-Ribulose 1,5-bisphosphate. Reaction R01523. No gene is listed for this step.

## Reaction sequence 32 (genes listed for only part of it)
1) L-Aspartate <=> 4-Phospho-L-aspartate. Reaction R00480 (lysC), as in step 1 of reaction sequence 4.
2) 4-Phospho-L-aspartate <=> L-Aspartate 4-semialdehyde. Reaction R02291 (asd), as in step 2 of reaction sequence 4.
3) L-Aspartate 4-semialdehyde <=> L-Homoserine. Reaction R01773 (thrA), as in step 3 of reaction sequence 10. Alternatively: Reaction R01775 (thrA), as in step 3 of reaction sequence 10.
4) L-Homoserine <=> O-Succinyl-L-homoserine. Succinyl-CoA + L-Homoserine <=> CoA + O-Succinyl-L-homoserine (R01777, EC 2.3.1.46). Catalysed by homoserine O-acetyltransferase/O-succinyltransferase: metX (Mtc_1597).
5) O-Succinyl-L-homoserine <=> L-Cystathionine. Reaction R03260. No gene is listed for this step.
6) From the product of step 3: L-Homoserine <=> O-Phospho-L-homoserine. Reaction R01771 (thrB), as in step 4 of reaction sequence 10.
7) O-Phospho-L-homoserine <=> L-Cystathionine. Reaction R13363. No gene is listed for this step.
8) L-Cystathionine <=> L-Homocysteine. Reaction R01286. No gene is listed for this step.
9) L-Homocysteine <=> L-Methionine. 5-Methyltetrahydropteroyltri-L-glutamate + L-Homocysteine <=> Tetrahydropteroyltri-L-glutamate + L-Methionine (R04405, EC 2.1.1.14). Catalysed by 5-methyltetrahydropteroyltriglutamate--homocysteine methyltransferase: metE (Mtc_1673).

## Reaction sequence 33 (genes listed for only part of it)
1) L-Glutamyl-tRNA(Glu) <=> (S)-4-Amino-5-oxopentanoate. L-Glutamyl-tRNA(Glu) + NADPH + H+ <=> (S)-4-Amino-5-oxopentanoate + tRNA(Glu) + NADP+ (R04109, EC 1.2.1.70). Catalysed by glutamyl-tRNA reductase: hemA (Mtc_0324).
2) (S)-4-Amino-5-oxopentanoate <=> 5-Aminolevulinate. 5-Aminolevulinate <=> (S)-4-Amino-5-oxopentanoate (R02272, EC 5.4.3.8). Catalysed by glutamate-1-semialdehyde 2,1-aminomutase: hemL (Mtc_0322).
3) 5-Aminolevulinate <=> Porphobilinogen. 2 5-Aminolevulinate <=> Porphobilinogen + 2 H2O (R00036, EC 4.2.1.24). Catalysed by porphobilinogen synthase: hemB (Mtc_0323).
4) Porphobilinogen <=> Hydroxymethylbilane. 4 Porphobilinogen + H2O <=> Hydroxymethylbilane + 4 Ammonia (R00084, EC 2.5.1.61). Catalysed by hydroxymethylbilane synthase: hemC (Mtc_0321).
5) Hydroxymethylbilane <=> Uroporphyrinogen III. Hydroxymethylbilane <=> Uroporphyrinogen III + H2O (R03165, EC 4.2.1.75). Catalysed by uroporphyrinogen-III synthase: hemD (Mtc_0319).
6) Uroporphyrinogen III <=> Precorrin 2. Reaction R03194 (cobA), as in step 1 of reaction sequence 27.
7) Precorrin 2 <=> Sirohydrochlorin. Reaction R03947 (cysG), as in step 2 of reaction sequence 27.
8) Sirohydrochlorin <=> Siroheme. Reaction R02864. No gene is listed for this step.

## Reaction sequence 34 (genes listed for only part of it)
1) 3-Methyl-2-oxobutanoic acid <=> 2-Dehydropantoate. Reaction R01226. No gene is listed for this step.
2) 2-Dehydropantoate <=> (R)-Pantoate. (R)-Pantoate + NADP+ <=> 2-Dehydropantoate + NADPH + H+ (R02472, EC 1.1.1.169). Catalysed by 2-dehydropantoate 2-reductase: apbA (Mtc_0090).
3) (R)-Pantoate <=> (R)-4-Phosphopantoate. ATP + (R)-Pantoate <=> ADP + (R)-4-Phosphopantoate (R09378, EC 2.7.1.169). Catalysed by pantoate kinase: Mtc_0041.
4) (R)-4-Phosphopantoate <=> D-4'-Phosphopantothenate. ATP + (R)-4-Phosphopantoate + beta-Alanine <=> AMP + Diphosphate + D-4'-Phosphopantothenate (R09379, EC 6.3.2.36). Catalysed by 4-phosphopantoate---beta-alanine ligase: Mtc_0974.
5) D-4'-Phosphopantothenate <=> (R)-4'-Phosphopantothenoyl-L-cysteine. CTP + D-4'-Phosphopantothenate + L-Cysteine <=> CMP + Diphosphate + (R)-4'-Phosphopantothenoyl-L-cysteine (R04231, EC 6.3.2.5). Catalysed by phosphopantothenoylcysteine decarboxylase / phosphopantothenate---cysteine ligase: dfp (Mtc_0040).
6) (R)-4'-Phosphopantothenoyl-L-cysteine <=> Pantetheine 4'-phosphate. (R)-4'-Phosphopantothenoyl-L-cysteine <=> Pantetheine 4'-phosphate + CO2 (R03269, EC 4.1.1.36). Catalysed by phosphopantothenoylcysteine decarboxylase / phosphopantothenate---cysteine ligase: dfp.
7) Pantetheine 4'-phosphate <=> Dephospho-CoA. ATP + Pantetheine 4'-phosphate <=> Diphosphate + Dephospho-CoA (R03035, EC 2.7.7.3). Catalysed by pantetheine-phosphate adenylyltransferase: Mtc_0652.
8) Dephospho-CoA <=> CoA. GTP + Dephospho-CoA <=> GDP + CoA (R12608, EC 2.7.1.237). Catalysed by GTP-dependent dephospho-CoA kinase: Mtc_0179.

## Reaction sequence 35 (genes listed for only part of it)
1) Uroporphyrinogen III <=> Precorrin 2. Reaction R03194 (cobA), as in step 1 of reaction sequence 27.
2) Precorrin 2 <=> Precorrin 3A. S-Adenosyl-L-methionine + Precorrin 2 <=> S-Adenosyl-L-homocysteine + Precorrin 3A + H+ (R03948, EC 2.1.1.130). Catalysed by precorrin-2/cobalt-factor-2 C20-methyltransferase: cbiL.
3) Precorrin 3A <=> Precorrin 3B. Reaction R05217. No gene is listed for this step.
4) Precorrin 3B <=> Precorrin 4. S-Adenosyl-L-methionine + Precorrin 3B <=> S-Adenosyl-L-homocysteine + Precorrin 4 (R05180, EC 2.1.1.131). Catalysed by precorrin-3B C17-methyltransferase / cobalt-factor III methyltransferase: cbiH.
5) Precorrin 4 <=> Precorrin 5. S-Adenosyl-L-methionine + Precorrin 4 <=> S-Adenosyl-L-homocysteine + Precorrin 5 (R05181, EC 2.1.1.133). Catalysed by precorrin-4/cobalt-precorrin-4 C11-methyltransferase: cbiF.
6) Precorrin 5 <=> Precorrin 6X. Reaction R05219. No gene is listed for this step.
7) Precorrin 6X <=> Precorrin 6Y. Reaction R05150. No gene is listed for this step.
8) Precorrin 6Y <=> Precorrin 8X. Reaction R05149. No gene is listed for this step.
9) Precorrin 8X <=> Hydrogenobyrinate (R05177, EC 5.4.99.61). Catalysed by precorrin-8X/cobalt-precorrin-8 methylmutase: cbiC.
10) Hydrogenobyrinate <=> Hydrogenobyrinate a,c diamide. Hydrogenobyrinate + 2 L-Glutamine + 2 ATP + 2 H2O <=> Hydrogenobyrinate a,c diamide + 2 Orthophosphate + 2 L-Glutamate + 2 ADP (R05224, EC 6.3.5.9). Catalysed by cobyrinic acid a,c-diamide synthase: cbiA-2.
11) Hydrogenobyrinate a,c diamide <=> Cob(II)yrinate a,c diamide. Hydrogenobyrinate a,c diamide + Cobalt ion + ATP + H2O <=> Cob(II)yrinate a,c diamide + Orthophosphate + ADP + H+ (R05227, EC 6.6.1.2). Catalysed by cobaltochelatase CobN: Mtc_1698.

## Reaction sequence 36
1) L-Aspartate <=> Iminoaspartate. L-Aspartate + NAD+ <=> Iminoaspartate + NADH + H+ (R07410, EC 1.4.1.21). Catalysed by aspartate dehydrogenase: nadX (Mtc_1071). Alternatively: L-Aspartate + NADP+ <=> Iminoaspartate + NADPH + H+ (R07407, EC 1.4.1.21). Catalysed by aspartate dehydrogenase: nadX.
2) Iminoaspartate <=> Quinolinate. Quinolinate + 2 H2O + Orthophosphate <=> Iminoaspartate + Glycerone phosphate (R04292, EC 2.5.1.72). Catalysed by quinolinate synthase: nadA (Mtc_0010).
3) Quinolinate <=> Nicotinate D-ribonucleotide. Nicotinate D-ribonucleotide + Diphosphate + CO2 <=> Quinolinate + 5-Phospho-alpha-D-ribose 1-diphosphate (R03348, EC 2.4.2.19). Catalysed by nicotinate-nucleotide pyrophosphorylase (carboxylating): nadC (Mtc_1072).
4) Nicotinate D-ribonucleotide <=> Deamino-NAD+. ATP + Nicotinate D-ribonucleotide <=> Diphosphate + Deamino-NAD+ (R03005, EC 2.7.7.1). Catalysed by nicotinamide-nucleotide adenylyltransferase: nadR (Mtc_1265).
5) Deamino-NAD+ <=> NAD+. ATP + Deamino-NAD+ + Ammonia <=> AMP + Diphosphate + NAD+ (R00189, EC 6.3.1.5). Catalysed by NAD+ synthase: nadE-1 (Mtc_0174), nadE-2 (Mtc_1387).

## Reaction sequence 37 (genes listed for only part of it)
1) Cob(II)yrinate a,c diamide <=> Adenosyl cobyrinate a,c diamide. 2 ATP + 2 Cob(II)yrinate a,c diamide + [Reduced NADPH---hemoprotein reductase] <=> 2 Triphosphate + 2 Adenosyl cobyrinate a,c diamide + [Oxidized NADPH---hemoprotein reductase] (R12184, EC 2.5.1.17). Catalysed by cob(I)alamin adenosyltransferase: Mtc_0755.
2) Adenosyl cobyrinate a,c diamide <=> Adenosyl cobyrinate hexaamide. Adenosyl cobyrinate a,c diamide + 4 L-Glutamine + 4 ATP + 4 H2O <=> Adenosyl cobyrinate hexaamide + 4 L-Glutamate + 4 Orthophosphate + 4 ADP (R05225, EC 6.3.5.10). Catalysed by adenosylcobyric acid synthase: cobQ (Mtc_1217).
3) Adenosyl cobyrinate hexaamide <=> Adenosyl cobinamide. ATP + Adenosyl cobyrinate hexaamide + (R)-1-Aminopropan-2-ol <=> ADP + Orthophosphate + Adenosyl cobinamide (R07302, EC 6.3.1.10). Catalysed by adenosylcobinamide-phosphate synthase: cobD (Mtc_1093).
4) Adenosyl cobinamide <=> Adenosyl cobinamide phosphate. Reaction R05221 or R06558. No gene is listed for this step.
  Alternative to steps 3-4: Adenosyl cobyrinate hexaamide <=> Adenosyl cobinamide phosphate. Adenosyl cobyrinate hexaamide + D-1-Aminopropan-2-ol O-phosphate + ATP <=> Adenosyl cobinamide phosphate + ADP + Orthophosphate (R06529, EC 6.3.1.10). Catalysed by adenosylcobinamide-phosphate synthase: cobD.
5) Adenosyl cobinamide phosphate <=> Adenosine-GDP-cobinamide. Adenosyl cobinamide phosphate + GTP <=> Adenosine-GDP-cobinamide + Diphosphate (R05222, EC 2.7.7.62). Catalysed by adenosylcobinamide-phosphate guanylyltransferase: cobY (Mtc_1095).

Name of this pathway: Metabolic pathways - Methanocella conradii
KEGG pathway mez01100
